One subsystem of GCA_030284685.1 (dienerlab/2026_strain_course), a genome-scale metabolic model of an organism or community that the file does not name: 6 reactions and 4 genes.

1. Dodecanoyl-[acyl-carrier-protein] hydrolase, EC 3.1.2.21
   H2O + Dodecanoyl-ACP → H+ + ACP + ddca  (cytosol)
   Genes: JASUZV010000002_1_16 or JASUZV010000003_1_156 or JASUZV010000005_1_31 or JASUZV010000015_1_22
   KEGG R04014; MetaNetX MNXR108591

2. fatty-acyl-ACP hydrolase, EC 3.1.2.14
   H2O + Decanoyl-ACP → H+ + ACP + Decanoate  (cytosol)
   KEGG R08158; MetaNetX MNXR111735

3. fatty-acyl-ACP hydrolase, EC 3.1.2.14
   H2O + Myristoyl-ACP → H+ + ACP + Myristic acid  (cytosol)
   KEGG R08159; MetaNetX MNXR111736

4. fatty-acyl-ACP hydrolase, EC 3.1.2.14
   H2O + Octanoyl-ACP → H+ + ACP + octanoate  (cytosol)
   KEGG R08157; MetaNetX MNXR111734

5. fatty-acyl-ACP hydrolase, EC 3.1.2.14
   H2O + Octadecanoyl-ACP → H+ + ACP + ocdca  (cytosol)

6. RXN-9548, EC 3.1.2.14
   H2O + Stearoyl-[acyl-carrier protein] → H+ + ACP + ocdca  (cytosol)

Subsystem: mycobacterial sulfolipid biosynthesis